One subsystem of Gut microbiome atlas model msp_0633, a genome-scale metabolic model of Klebsiella michiganensis 1 (metagenomic species pangenome msp_0633): 18 reactions.
The model file names no subsystems; reactions are grouped by the subsystem or pathway that their identifiers have in BiGG, VMH, KEGG or MetaCyc, so a group may be only a fragment of its pathway.

reaction | equation | compartment | EC | gene rule | PMID
L-Tyrosine:tRNA(Tyr) ligase (AMP-forming) | ATP + H+ + L-Tyrosine + tRNA(Tyr) => PPi + AMP + L-Tyrosyl-tRNA(Tyr) | cytosol | 6.1.1.1 | - | -
L-Alanine:tRNA(Ala) ligase (AMP-forming) | ATP + L-Alanine + H+ + tRNA(Ala) => PPi + AMP + L-Alanyl-tRNA | cytosol | 6.1.1.7 | - | -
L-Arginine:tRNA(Arg) ligase (AMP-forming) | ATP + L-Arginine + H+ + tRNA(Arg) => PPi + AMP + L-Arginyl-tRNA | cytosol | 6.1.1.19 | - | -
L-Asparagine:tRNA(Asn) ligase (AMP-forming) | ATP + H+ + L-Asparagine + tRNA(Asn) => PPi + AMP + Asn-tRNA(Asn) | cytosol | 6.1.1.22 | - | -
L-Cysteine:tRNA(Cys) ligase (AMP-forming) | ATP + H+ + L-Cysteine + tRNA(Cys) => PPi + AMP + L-Cysteinyl-tRNA(Cys) | cytosol | 6.1.1.16 | - | -
L-Glutamine:tRNA(Gln) ligase (AMP-forming) | ATP + L-Glutamine + H+ + tRNA(Gln) => PPi + AMP + Gln-tRNA(Gln) | cytosol | 6.1.1.18 | - | -
Glycine:tRNA(Gly) ligase (AMP-forming) | ATP + Glycine + H+ + tRNA(Gly) => PPi + AMP + Glycyl-tRNA(Gly) | cytosol | 6.1.1.14 | - | -
L-Histidine:tRNA(His) ligase (AMP-forming) | ATP + H+ + L-Histidine + tRNA(His) => PPi + AMP + L-Histidyl-tRNA(His) | cytosol | 6.1.1.21 | - | -
L-Isoleucine:tRNA(Ile) ligase (AMP-forming) | ATP + H+ + L-Isoleucine + tRNA(Ile) => PPi + AMP + L-Isoleucyl-tRNA(Ile) | cytosol | 6.1.1.5 | - | -
L-Leucine:tRNA(Leu) ligase (AMP-forming) | ATP + H+ + L-Leucine + tRNA(Leu) => PPi + AMP + L-Leucyl-tRNA | cytosol | 6.1.1.4 | - | -
L-Methionine:tRNAMet ligase (AMP-forming) | ATP + L-Methionine + H+ + tRNA(Met) => PPi + AMP + L-Methionyl-tRNA | cytosol | 6.1.1.10 | - | -
L-Phenylalanine:tRNA(Ala) ligase (AMP-forming) | ATP + L-Phenylalanine + H+ + tRNA(Phe) => PPi + AMP + L-Phenylalanyl-tRNA(Phe) | cytosol | 6.1.1.20 | - | -
L-Proline:tRNA(Pro) ligase (AMP-forming) | ATP + H+ + L-Proline + tRNA(Pro) => PPi + AMP + L-Prolyl-tRNA(Pro) | cytosol | 6.1.1.15 | - | -
L-Serine:tRNA(Ser) ligase (AMP-forming) | ATP + L-Serine + tRNA(Ser) => PPi + AMP + L-Seryl-tRNA(Ser) | cytosol | 6.1.1.11 | - | -
L-Threonine:tRNA(Thr) ligase (AMP-forming) | ATP + L-Threonine + tRNA(Thr) => PPi + AMP + L-Threonyl-tRNA(Thr) | cytosol | 6.1.1.3 | - | -
L-Tryptophan -tRNA(Trp) ligase (AMP-forming) | ATP + L-Tryptophan + H+ + tRNA(Trp) => PPi + AMP + L-Tryptophanyl-tRNA(Trp) | cytosol | 6.1.1.2 | - | -
L-Valine:tRNAVal ligase (AMP-forming) | ATP + H+ + L-Valine + tRNA(Val) => PPi + AMP + L-Valyl-tRNA(Val) | cytosol | 6.1.1.9 | - | -
L-Aspartate:tRNA(Asp) ligase (AMP-forming) | ATP + L-Aspartate + H+ + tRNA(Asp) => PPi + AMP + L-Aspartyl-tRNA(Asp) | cytosol | 6.1.1.12, 6.1.1.23 | - | -

Subsystem: Aminoacyl-tRNA biosynthesis